One subsystem of AGORA2 Bacteroides uniformis CL03T12C37, a genome-scale metabolic model of Bacteroides uniformis CL03T12C37, version 2.01: 7 reactions and 2 genes.

1. 7alpha,12alpha-dihydroxy-3-oxochol-4-enoate hydro-lyase
   7alpha,12alpha-Dihydroxy-3-oxochol-4-enoate ⇌ Water + 12alpha-Hydroxy-3-oxochola-4,6-dienoate  (cytosol)
   Genes: eno [WP_005826824.1] or eno [WP_005831501.1]

2. Glycochenodeoxycholate hydrolysis by bile salt hydrolase (EC 3.5.1.24), periplasmatic
   glycochenodeoxycholate + Water → chenodeoxycholate + Glycine + proton  (periplasm)

3. Glycodeoxycholate hydrolysis by bile salt hydrolase (EC 3.5.1.24), periplasmatic
   Glycodeoxycholic Acid + Water → deoxycholic acid + Glycine + proton  (periplasm)

4. rxn03289
   3alpha,7alpha,12alpha,24-Tetrahydroxy-5beta-cholestanoyl-CoA + Nicotinamide adenine dinucleotide ⇌ 3alpha,7alpha,12alpha-trihydroxy-24-oxo-5beta-cholestan-26-oyl-CoA(4-) + proton + Nicotinamide adenine dinucleotide - reduced  (cytosol)
   Genes: HMPREF1073_RS09405

5. Taurochenodeoxycholate hydrolysis by bile salt hydrolase (EC 3.5.1.24, EC 3.5.1.74), periplasmatic
   Water + taurochenodeoxycholate → chenodeoxycholate + proton + Taurine  (periplasm)

6. Taurocholate hydrolysis by bile salt hydrolase (EC 3.5.1.24), periplasmatic
   Water + taurocholate → Cholate + proton + Taurine  (periplasm)

7. Taurodeoxycholate hydrolysis by bile salt hydrolase (EC 3.5.1.24), periplasmatic
   Water + Taurodeoxycholic acid → deoxycholic acid + Taurine  (periplasm)

Genes: eno, HMPREF1073_RS09405

Subsystem: Bile acid metabolism